One subsystem of 91892.16 (emmamglass/PATHGENN), a genome-scale metabolic model of Legionella pneumophila subsp. fraseri: 3 reactions and 4 genes.
The model file names no subsystems; reactions are grouped by the subsystem or pathway that their identifiers have in BiGG, VMH, KEGG or MetaCyc, so a group may be only a fragment of its pathway.
Gene identifiers with a prefix, such as lpn:lpg2316, appear to be sequence matches in KEGG and can belong to other species.

reaction | equation | compartment | EC | gene rule | PMID
3-Hydroxybutanoate:Nad+ Oxidoreductase, Glyoxysome | (R)-3-Hydroxybutanoate + NAD <=> Acetoacetate + NADH + H+ | cytosol | 1.1.1.30 | lpn:lpg2316 or lfc:LFE_1155 | -
Acetoacetate Carboxy-Lyase (Acetone-Forming) | H+ + Acetoacetate => Acetone + CO2 | cytosol | 4.1.1.4 | lpf:lpl0708 | -
Hydroxymethylglutaryl Coenzyme A Lyase | HMG-CoA => Acetyl-CoA + Acetoacetate | cytosol | 4.1.3.4 | lpn:lpg1830 | -

Genes: lpn:lpg2316, lfc:LFE_1155, lpn:lpg1830, lpf:lpl0708

Subsystem: Synthesis and degradation of ketone bodies